Automatically generated model for Zebrafish-Skin-het - Zebrafish-Skin-het (SimonLammmm/ad-pd-retinoid): Butanoate metabolism
Organism: an organism or community that the file does not name
4 reactions.
The model file names no subsystems; reactions are grouped by the subsystem or pathway that their identifiers have in BiGG, VMH, KEGG or MetaCyc, so a group may be only a fragment of its pathway.

1. Butanoyl-CoA:oxygen 2-oxidoreductase [mitochondria] (ACOAD1fm), EC 1.3.99.3, 1.3.8.1
   Flavin adenine dinucleotide oxidized + Butanoyl-CoA -> Crotonoyl-CoA + Flavin adenine dinucleotide reduced  (mitochondrial matrix)

2. (R)-3-Hydroxybutanoate:NAD+ oxidoreductase [cytosol] (BDH), EC 1.1.1.30
   Nicotinamide adenine dinucleotide + (R)-3-Hydroxybutanoate <-> Nicotinamide adenine dinucleotide - reduced + proton + Acetoacetate  (cytoplasm)

3. (R)-3-Hydroxybutanoate:NAD+ oxidoreductase [mitochondrial inner membrane] (BDHm), EC 1.1.1.30
   Nicotinamide adenine dinucleotide + (R)-3-Hydroxybutanoate <-> Nicotinamide adenine dinucleotide - reduced + H+ + Acetoacetate  (mitochondrial matrix)

4. [Golgi membrane] (BTS_nadph), EC 1.1.1, 1.1.1.-, 1.1.1.1
   Nicotinamide adenine dinucleotide phosphate - reduced + proton + Butanal <-> Nicotinamide adenine dinucleotide phosphate + 1-Butanol  (cytoplasm)